A KEGG organism pathway
Organism: Lactococcus garvieae ATCC 49156 (Prokaryotes > Bacteria > Bacilli > Lactococcus)
The steps and any description are KEGG's general ones. This genome's genes are matched to them by orthology.

Reactions:
Glycine <=> L-Serine. 5,10-Methylenetetrahydrofolate + Glycine + H2O <=> Tetrahydrofolate + L-Serine (R00945, EC 2.1.2.1). Catalysed by glycine hydroxymethyltransferase: LCGT_1527.
L-Serine => Pyruvate. L-Serine <=> Pyruvate + Ammonia (R00220, EC 4.3.1.17, 4.3.1.19). Catalysed by L-serine dehydratase: LCGT_0698, LCGT_0699; threonine dehydratase: LCGT_1811.
Dihydrolipoylprotein => Lipoylprotein. Dihydrolipoylprotein + NAD+ <=> Lipoylprotein + NADH + H+ (R03815, EC 1.8.1.4). Catalysed by dihydrolipoyl dehydrogenase: LCGT_0029.
Glycine <=> L-2-Amino-3-oxobutanoic acid. Acetyl-CoA + Glycine <=> CoA + L-2-Amino-3-oxobutanoic acid (R00371, EC 2.3.1.29). Catalysed by glycine C-acetyltransferase: LCGT_1810.
L-Threonine => 2-Oxobutanoate. L-Threonine <=> 2-Oxobutanoate + Ammonia (R00996, EC 4.3.1.19). Catalysed by threonine dehydratase: LCGT_1811.
D-Glycerate => 2-Phospho-D-glycerate. D-Glycerate + ATP <=> 2-Phospho-D-glycerate + ADP (R08572, EC 2.7.1.165). Catalysed by glycerate 2-kinase: LCGT_0575.
2-Phospho-D-glycerate <=> 3-Phospho-D-glycerate (R01518, EC 5.4.2.11). Catalysed by 2,3-bisphosphoglycerate-dependent phosphoglycerate mutase: LCGT_0207.

Name of this pathway: Glycine, serine and threonine metabolism - Lactococcus garvieae ATCC 49156
KEGG pathway lgr00260
Class: Metabolism > Amino acid metabolism

Serine is derived from 3-phospho-D-glycerate, an intermediate of glycolysis, and glycine is derived from serine. Threonine is an essential amino acid, which animals cannot synthesize. In bacteria and plants, threonine is derived from aspartate.
